Latilactobacillus_curvatus_ELA214061__testmultiplegenomes.RAST.fbamodel (TheMEMOLab/SalmonMicrobialGenomeAtlas_SMGA): Alanine, aspartate and glutamate metabolism
Organism: Latilactobacillus curvatus
11 reactions and 11 genes.
The model file names no subsystems; reactions are grouped by the subsystem or pathway that their identifiers have in BiGG, VMH, KEGG or MetaCyc, so a group may be only a fragment of its pathway.

- H2O + 2 ATP + CO2 + NH3 -> 2 ADP + Phosphate + 3 H+ + Carbamoylphosphate in the cytosol_0. Carbon dioxide ammonia ligase ADP forming carbamate phosphorylating (EC 6.3.4.16, 6.3.4.16-), encoded by Latilactobacillus_curvatus_ELA214061__testmultiplegenomes.RAST.CDS.470.
- H2O + ATP + L-Aspartate + L-Glutamine -> PPi + AMP + L-Glutamate + 2 H+ + L-Asparagine in the cytosol_0. L-aspartate:L-glutamine amido-ligase (AMP-forming) (EC 6.3.5.4), encoded by Latilactobacillus_curvatus_ELA214061__testmultiplegenomes.RAST.CDS.191.
- L-Glutamine + D-fructose-6-phosphate <-> L-Glutamate + D-Glucosamine phosphate in the cytosol_0. L glutamine D fructose 6 phosphate isomerase deaminating (EC 2.6.1.16), encoded by Latilactobacillus_curvatus_ELA214061__testmultiplegenomes.RAST.CDS.552.
- ATP + NH3 + L-Glutamate -> ADP + Phosphate + L-Glutamine + H+ in the cytosol_0. L-Glutamate:ammonia ligase (ADP-forming) (EC 6.3.1.2), encoded by Latilactobacillus_curvatus_ELA214061__testmultiplegenomes.RAST.CDS.586.
- H2O + L-Glutamine -> NH3 + L-Glutamate in the cytosol_0. L-Glutamine amidohydrolase (EC 3.5.1.2, 3.5.1.38, 6.3.5.4), encoded by Latilactobacillus_curvatus_ELA214061__testmultiplegenomes.RAST.CDS.709 or Latilactobacillus_curvatus_ELA214061__testmultiplegenomes.RAST.CDS.710.
- H2O + NADP + L-Glutamate <-> NADPH + NH3 + 2-Oxoglutarate + H+ in the cytosol_0. L-Glutamate:NADP+ oxidoreductase (deaminating) (EC 1.4.1.3, 1.4.1.4), encoded by Latilactobacillus_curvatus_ELA214061__testmultiplegenomes.RAST.CDS.1282.
- 2-Oxoglutarate + L-Aspartate <-> L-Glutamate + Oxaloacetate in the cytosol_0. L-Aspartate:2-oxoglutarate aminotransferase (EC 2.6.1.1), encoded by Latilactobacillus_curvatus_ELA214061__testmultiplegenomes.RAST.CDS.556.
- NADP + 2 L-Glutamate <-> NADPH + 2-Oxoglutarate + L-Glutamine + H+ in the cytosol_0. L-Glutamate:NADP+ oxidoreductase (transaminating) (EC 1.4.1.13), encoded by Latilactobacillus_curvatus_ELA214061__testmultiplegenomes.RAST.CDS.1282.
- H2O + L-Asparagine -> NH3 + L-Aspartate in the cytosol_0. L-Asparagine amidohydrolase (EC 3.5.1.1, 3.5.1.38), encoded by Latilactobacillus_curvatus_ELA214061__testmultiplegenomes.RAST.CDS.423.
- L-Aspartate <-> D-Aspartate in the cytosol_0. aspartate racemase (EC 5.1.1.13), encoded by Latilactobacillus_curvatus_ELA214061__testmultiplegenomes.RAST.CDS.763.
- L-Aspartate + H+ -> CO2 + L-Alanine in the cytosol_0. L aspartate 4 carboxy lyase L alanine forming (EC 4.1.1.12), encoded by Latilactobacillus_curvatus_ELA214061__testmultiplegenomes.RAST.CDS.765.

Genes: Latilactobacillus_curvatus_ELA214061__testmultiplegenomes.RAST.CDS.191, Latilactobacillus_curvatus_ELA214061__testmultiplegenomes.RAST.CDS.552, Latilactobacillus_curvatus_ELA214061__testmultiplegenomes.RAST.CDS.763, Latilactobacillus_curvatus_ELA214061__testmultiplegenomes.RAST.CDS.586, Latilactobacillus_curvatus_ELA214061__testmultiplegenomes.RAST.CDS.470, Latilactobacillus_curvatus_ELA214061__testmultiplegenomes.RAST.CDS.709, Latilactobacillus_curvatus_ELA214061__testmultiplegenomes.RAST.CDS.710, Latilactobacillus_curvatus_ELA214061__testmultiplegenomes.RAST.CDS.1282, Latilactobacillus_curvatus_ELA214061__testmultiplegenomes.RAST.CDS.556, Latilactobacillus_curvatus_ELA214061__testmultiplegenomes.RAST.CDS.765, Latilactobacillus_curvatus_ELA214061__testmultiplegenomes.RAST.CDS.423